One subsystem of S1SBMLmodel (MolecularBioinformatics/NAD-GSMM), a genome-scale metabolic model of Homo sapiens: 8 reactions and 6 genes.

1. GLYC3Ptm Glycerol 3-phosphate transport - diffusion
   sn-Glycerol 3-phosphate [unknownCompartment1] + 1.64 Proton Motive Force [unknownCompartment2] -> sn-Glycerol 3-phosphate [unknownCompartment2] + 1.64 Proton Motive Force [unknownCompartment1]

2. GPAMm hsB MitoCore sn-Glycerol 3-phosphate + Acyl-CoA --> 1-Acyl-sn-glycerol 3-phosphate + CoA, EC 2.3.1.15
   sn-Glycerol 3-phosphate + Palmitoyl-CoA -> 1-Acyl-sn-glycerol 3-phosphate + CoA  (unknownCompartment2)
   Genes: GPAT2

3. PGPPTm CDP-diacylglycerol + sn-Glycerol 3-phosphate --> CMP + Phosphatidylglycerophosphate, EC 2.7.8.5
   CDP-diacylglycerol + sn-Glycerol 3-phosphate -> CMP + H + Phosphatidylglycerophosphate  (unknownCompartment2)
   Genes: PGS1

4. PGPP hsm MitoCore Phosphatidylglycerophosphate + H2O --> Phosphatidylglycerol + Orthophosphate, EC 3.1.3.27
   H2O + Phosphatidylglycerophosphate -> Phosphatidylglycerol + Orthophosphate  (unknownCompartment2)
   Genes: PTPMT1

5. CLS hsm MitoCore Phosphatidylglycerol + CDP-diacylglycerol --> Cardiolipin + CMP, EC 2.7.8.41
   CDP-diacylglycerol + Phosphatidylglycerol -> Cardiolipin + CMP + H  (unknownCompartment2)
   Genes: CRLS1

6. CLPN MitoCore 2 Phosphatidylglycerol --> Cardiolipin + Glycerol, EC 2.7.8.-
   2 Phosphatidylglycerol <-> Cardiolipin + Glycerol  (unknownCompartment2)
   Genes: CRLS1

7. CDSm CTP + Phosphatidate --> Diphosphate + CDP-diacylglycerol, EC 2.7.7.41
   CTP + H + Phosphatidate <-> CDP-diacylglycerol + Diphosphate  (unknownCompartment2)
   Genes: TAMM41

8. CYTK1m ATP + CMP --> ADP + CDP, EC 2.7.4.14
   ATP + CMP <-> ADP + CDP  (unknownCompartment2)
   Genes: CMPK2

Subsystem: Cardiolipin synthesis